Lipids in Bacillus subtilis subsp. subtilis str. 168
Subsystem of th1_transposed_filled_constrained (YahyaFarooqi/AntiGEM), a genome-scale metabolic model of Bacillus subtilis subsp. subtilis str. 168. It holds 28 reactions and 21 genes.
The model file names no subsystems; reactions are grouped by the subsystem or pathway that their identifiers have in BiGG, VMH, KEGG or MetaCyc, so a group may be only a fragment of its pathway.

1. Acetyl CoA C acyltransferase  decanoyl CoA, EC 2.3.1.16
   Acetyl-CoA + Decanoyl CoA ⇌ 3-Oxododecanoyl-CoA + CoA  (cytosol)
   Genes: fadA [BSU32830]

2. Acetyl CoA C acyltransferase  dodecanoyl CoA
   Acetyl-CoA + Dodecanoyl CoA n C120CoA ⇌ 3-Oxotetradecanoyl-CoA + CoA  (cytosol)
   Genes: fadA [BSU32830]

3. 3 hydroxyacyl CoA dehydrogenase  acetoacetyl CoA, EC 1.1.1.35
   Acetoacetyl-CoA + H+ + NADH ⇌ S 3 Hydroxybutyryl CoA + NAD+  (cytosol)
   Genes: fadN [BSU32840] or mmgB [BSU24160]

4. 3 hydroxyacyl CoA dehydratase  3 hydroxybutanoyl CoA, EC 4.2.1.150, 4.2.1.17, 4.2.1.55
   S 3 Hydroxybutyryl CoA ⇌ Crotonoyl-CoA + H2O  (cytosol)
   Genes: ldeF [BSU18220] or fadB [BSU28540]

5. Enoyl CoA hydratase  bacterial, EC 4.2.1.17
   2-Methylprop-2-enoyl-CoA + H2O + H+ ⇌ S 3 Hydroxyisobutyryl CoA  (cytosol)
   Genes: ldeF [BSU18220] or fadB [BSU28540]

6. 3 hydroxyacyl CoA dehydratase  3 hydroxydodecanoyl CoA, EC 4.2.1.17, 4.2.1.74
   (S)-3-Hydroxydodecanoyl-CoA ⇌ H2O + Trans Dodec 2 enoyl CoA  (cytosol)
   Genes: fadB [BSU28540] or ldeF [BSU18220]

7. Acyl CoA dehydrogenase  dodecanoyl CoA
   Dodecanoyl CoA n C120CoA + NAD+ ⇌ H+ + NADH + Trans Dodec 2 enoyl CoA  (cytosol)
   Genes: mmgC [BSU24150] or acdA [BSU37170]

8. Fatty acid  CoA ligase  Iso C140
   ATP + CoA + Fatty acid (Iso-C14:0) ⇌ AMP + Iso C140 CoA + Diphosphate  (cytosol)
   Genes: ldeI [BSU18250] or yhfT [BSU10360] or lcfA [BSU28560] or lcfB [BSU10270]

9. 1 acylglycerol 3 phosphate O acyltransferase
   0.01 1 Acyl sn glycerol 3 phsophate + 0.07 Iso C170 CoA + 0.17 Anteiso C170 CoA + 0.01 Iso C140 CoA + 0.2 Iso C150 CoA + 0.34 Anteiso C150 CoA + 0.05 Iso C160 CoA + 0.1 Palmitoyl-CoA (n-C16:0CoA) + 0.03 Stearyl CoA n C180CoA + 0.03 Tetradecanoyl-CoA (n-C14:0CoA) ⇌ 0.01 1 2 diacyl sn glycerol 3 phosphate + CoA  (cytosol)
   Genes: plsC [BSU09540]

10. Phosphatidic acid phosphatase
   0.01 1 2 diacyl sn glycerol 3 phosphate + H2O → 0.01 1 2 diacylglycerol + Phosphate  (cytosol)

11. UDP glucosyltransferase  monoglucosyl
   0.01 1 2 diacylglycerol + UDPglucose → H+ + 0.01 Monoglucosyl 1 2 diacylglycerol + UDP  (cytosol)
   Genes: ugtP [BSU21920]

12. UDP glucosyltransferase  triglucosyl
   0.01 1 2 diacylglycerol + 3 UDPglucose → 3 H+ + 0.01 Triglucosyl 1 2 diacylglycerol + 3 UDP  (cytosol)
   Genes: ugtP [BSU21920]

13. UDP glucosyltransferase  diglucosyl
   0.01 1 2 diacylglycerol + 2 UDPglucose → 0.01 Diglucosyl 1 2 diacylglycerol + 2 H+ + 2 UDP  (cytosol)
   Genes: ugtP [BSU21920]

14. Phosphatidate cytidylyltransferase
   0.01 1 2 diacyl sn glycerol 3 phosphate + CTP + H+ → 0.01 CDPdiacylglycerol B subtilis + Diphosphate  (cytosol)
   Genes: cdsA [BSU16540]

15. CDPdiacylglycerolsn glycerol 3 phosphate 3 phosphatidyltransferase
   0.01 CDPdiacylglycerol B subtilis + Glycerol 3-phosphate → CMP + H+ + 0.01 Phosphatidylglycerophosphate B subtilis  (cytosol)
   Genes: pgsA [BSU16920]

16. Phosphatidylglycerophosphate phosphohydrolase
   H2O + 0.01 Phosphatidylglycerophosphate B subtilis → 0.01 Phosphatidylglycerol B subtils + Phosphate  (cytosol)

17. Cardiolipin synthase
   0.02 Phosphatidylglycerol B subtils → 0.01 Cardiolipin B subtilis + Glycerol  (cytosol)
   Genes: clsB [BSU37190] or clsC [BSU37240] or clsA [BSU36590]

18. Lysylphosphatidylglycerol synthesis
   ATP + L-Lysine + 0.01 Phosphatidylglycerol B subtils → AMP + H+ + 0.01 Lysylphophatidylglycerol + Diphosphate  (cytosol)
   Genes: BG12900

19. CDPdiacylglycerol serine O phosphatidyltransferase
   0.01 CDPdiacylglycerol B subtilis + L-Serine → CMP + H+ + 0.01 Phosphatidylserine B subtilis  (cytosol)
   Genes: pssA [BSU02270]

20. Phosphatidylserine decarboxylase
   0.01 Phosphatidylserine B subtilis → CO2 + 0.01 Phosphatidylethanolamine B subtilis  (cytosol)
   Genes: psd [BSU02290]

21. Glycerol 3 phosphate O acyltransferase
   0.07 Iso C170 CoA + 0.17 Anteiso C170 CoA + 0.01 Iso C140 CoA + 0.2 Iso C150 CoA + 0.34 Anteiso C150 CoA + 0.05 Iso C160 CoA + Glycerol 3-phosphate + 0.1 Palmitoyl-CoA (n-C16:0CoA) + 0.03 Stearyl CoA n C180CoA + 0.03 Tetradecanoyl-CoA (n-C14:0CoA) → 0.01 1 Acyl sn glycerol 3 phsophate + CoA  (cytosol)

22. Fatty acid  CoA ligase  Iso C150
   ATP + CoA + Fatty acid (Iso-C15:0) ⇌ AMP + Iso C150 CoA + Diphosphate  (cytosol)
   Genes: yhfT [BSU10360] or ldeI [BSU18250] or lcfA [BSU28560] or lcfB [BSU10270]

23. Acyl CoA dehydrogenase  decanoyl CoA, EC 1.3.99.3
   Decanoyl CoA + NAD+ ⇌ Trans-Dec-2-enoyl-CoA + H+ + NADH  (cytosol)
   Genes: acdA [BSU37170] or mmgC [BSU24150]

24. Acyl-CoA dehydrogenase (hexadecanoyl-CoA)
   NAD+ + Palmitoyl-CoA (n-C16:0CoA) ⇌ H+ + Trans-Hexadec-2-enoyl-CoA + NADH  (cytosol)
   Genes: mmgC [BSU24150] or acdA [BSU37170]

25. Fatty acid  CoA ligase  Iso C170
   ATP + CoA + Fatty acid (Iso-C17:0) ⇌ AMP + Iso C170 CoA + Diphosphate  (cytosol)
   Genes: yhfT [BSU10360] or ldeI [BSU18250] or lcfB [BSU10270] or lcfA [BSU28560]

26. Fatty acid  CoA ligase  anteiso C170
   ATP + CoA + Fatty acid (Anteiso-C17:0) ⇌ AMP + Anteiso C170 CoA + Diphosphate  (cytosol)
   Genes: lcfA [BSU28560] or lcfB [BSU10270] or yhfT [BSU10360] or ldeI [BSU18250]

27. Fatty acid  CoA ligase  anteiso C150
   ATP + CoA + Fatty acid (Anteiso-C15:0) ⇌ AMP + Anteiso C150 CoA + Diphosphate  (cytosol)
   Genes: lcfA [BSU28560] or ldeI [BSU18250] or yhfT [BSU10360] or lcfB [BSU10270]

28. Fatty acid  CoA ligase  Iso C160
   ATP + CoA + Fatty acid (iso-C16:0) ⇌ AMP + Iso C160 CoA + Diphosphate  (cytosol)
   Genes: lcfB [BSU10270] or yhfT [BSU10360] or ldeI [BSU18250] or lcfA [BSU28560]